Cardiolipin Biosynthesis CL(8:0/10:0/i-13:0/i-14:0) (SMP0306580)

Organism: Mus musculus
Category: Metabolite Pathway / Metabolic

Summary
Cardiolipin (CL) is an important component of the inner mitochondrial membrane where it constitutes about 20% of the total lipid composition. It is essential for the optimal function of numerous enzymes that are involved in mitochondrial energy metabolism (Wikipedia). Cardiolipin biosynthesis occurs mainly in the mitochondria, but there also exists an alternative synthesis route for CDP-diacylglycerol that takes place in the endoplasmic reticulum. This second route may supplement this pathway. All membrane-localized enzymes are coloured dark green in the image. First, dihydroxyacetone phosphate (or glycerone phosphate) from glycolysis is used by the cytosolic enzyme glycerol-3-phosphate dehydrogenase [NAD(+)] to synthesize sn-glycerol 3-phosphate. Second, the mitochondrial outer membrane enzyme glycerol-3-phosphate acyltransferase esterifies an acyl-group to the sn-1 position of sn-glycerol 3-phosphate to form 1-acyl-sn-glycerol 3-phosphate (lysophosphatidic acid or LPA). Third, the enzyme 1-acyl-sn-glycerol-3-phosphate acyltransferase converts LPA into phosphatidic acid (PA or 1,2-diacyl-sn-glycerol 3-phosphate) by esterifying an acyl-group to the sn-2 position of the glycerol backbone. PA is then transferred to the inner mitochondrial membrane to continue cardiolipin synthesis. Fourth, magnesium-dependent phosphatidate cytidylyltransferase catalyzes the conversion of PA into CDP-diacylglycerol. Fifth, CDP-diacylglycerol--glycerol-3-phosphate 3-phosphatidyltransferase synthesizes phosphatidylglycerophosphate (PGP). Sixth, phosphatidylglycerophosphatase and protein-tyrosine phosphatase dephosphorylates PGP to form phosphatidylglycerol (PG). Last, cardiolipin synthase catalyzes the synthesis of cardiolipin by transferring a phosphatidyl group from a second CDP-diacylglycerol to PG. It requires a divalent metal cation cofactor.

References
PMID 3027100, PMID 3755721, PMID 3015943, PMID 1721057, PMID 16682971, PMID 16141072